KBase model GCF_000190575.1: Glycerophospholipid metabolism
Organism: Phocaeicola salanitronis DSM 18170
84 reactions and 10 genes.
The model file names no subsystems; reactions are grouped by the subsystem or pathway that their identifiers have in BiGG, VMH, KEGG or MetaCyc, so a group may be only a fragment of its pathway.

1. Lysophospholipase L1 (2-acylglycerophosphoethanolamine, n-C16:1) (periplasm) (rxn08807_c0), EC 3.1.1.5
   H2O + 1-Acyl-sn-glycero-3-phosphoethanolamine hexadec-9-enoyl <-> H+ + Glycerophosphoethanolamine + hexadecenoate  (cytosol)
   Genes: BACSA_RS08420

2. Lysophospholipase L2 (2-acylglycerophosphoethanolamine, n-C12:0) (rxn08838_c0), EC 3.1.1.5
   H2O + 2-Acyl-sn-glycero-3-phosphoethanolamine dodecanoyl <-> H+ + Glycerophosphoethanolamine + ddca  (cytosol)
   Genes: BACSA_RS08420

3. Lysophospholipase L1 (2-acylglycerophosphoethanolamine, n-C18:1) (periplasm) (rxn08809_c0), EC 3.1.1.5
   H2O + L-2-Lysophosphatidylethanolamine <-> H+ + Glycerophosphoethanolamine + octadecenoate  (cytosol)
   Genes: BACSA_RS08420

4. Lysophospholipase L2 (2-acylglycerophosphoethanolamine, n-C16:0) (rxn08841_c0), EC 3.1.1.5
   H2O + 2-Acyl-sn-glycero-3-phosphoethanolamine (n-C16:0) <-> H+ + Palmitate + Glycerophosphoethanolamine  (cytosol)
   Genes: BACSA_RS08420

5. Lysophospholipase L1 (2-acylglycerophosphotidate, n-C16:0) (periplasm) (rxn08799_c0), EC 3.1.1.5
   H2O + 1-hexadecanoyl-sn-glycerol 3-phosphate <-> 2 H+ + Glycerol-3-phosphate + Palmitate  (cytosol)
   Genes: BACSA_RS08420

6. Lysophospholipase L2 (2-acylglycerophosphotidate, n-C12:0) (rxn08817_c0), EC 3.1.1.5
   H2O + 2-dodecanoyl-sn-glycerol 3-phosphate <-> 2 H+ + Glycerol-3-phosphate + ddca  (cytosol)
   Genes: BACSA_RS08420

7. Lysophospholipase L1 (2-acylglycerophosphotidate, n-C12:0) (periplasm) (rxn08796_c0), EC 3.1.1.5
   H2O + 1-dodecanoyl-sn-glycerol 3-phosphate <-> H+ + Glycerol-3-phosphate + ddca  (cytosol)
   Genes: BACSA_RS08420

8. Lysophospholipase L2 (2-acylglycerophosphotidate, n-C18:1) (rxn08823_c0), EC 3.1.1.5
   H2O + 2-octadec-11-enoyl-sn-glycerol 3-phosphate <-> 2 H+ + Glycerol-3-phosphate + octadecenoate  (cytosol)
   Genes: BACSA_RS08420

9. Glycerophosphodiester phosphodiesterase (Glycerophosphoglycerol) (rxn08669_c0), EC 3.1.4.46
   H2O + Glycerophosphoglycerol <-> H+ + Glycerol-3-phosphate + Glycerol  (cytosol)
   Genes: BACSA_RS06055 and BACSA_RS06995

10. Lysophospholipase L1 (2-acylglycerophosphotidate, n-C18:1) (periplasm) (rxn08802_c0), EC 3.1.1.5
   H2O + 1-octadec-11-enoyl-sn-glycerol 3-phosphate <-> 2 H+ + Glycerol-3-phosphate + octadecenoate  (cytosol)
   Genes: BACSA_RS08420

11. sn-Glycerol-3-phosphate:NADP+ 2-oxidoreductase (rxn00612_c0), EC 1.1.1.94
   NADP + Glycerol-3-phosphate <-> NADPH + H+ + Glycerone-phosphate  (cytosol)
   Genes: BACSA_RS00985

12. sn-Glycerol-3-phosphate:NAD+ 2-oxidoreductase (rxn00611_c0), EC 1.1.1.8, 1.1.1.94
   NAD + Glycerol-3-phosphate <-> NADH + H+ + Glycerone-phosphate  (cytosol)
   Genes: BACSA_RS00985

13. Lysophospholipase L2 (2-acylglycerophosphotidate, n-C18:0) (rxn08822_c0), EC 3.1.1.5
   H2O + 2-octadecanoyl-sn-glycerol 3-phosphate <-> 2 H+ + Glycerol-3-phosphate + ocdca  (cytosol)
   Genes: BACSA_RS08420

14. Lysophospholipase L1 (2-acylglycerophosphotidate, n-C18:0) (periplasm) (rxn08801_c0), EC 3.1.1.5
   H2O + 1-octadecanoyl-sn-glycerol 3-phosphate <-> H+ + Glycerol-3-phosphate + ocdca  (cytosol)
   Genes: BACSA_RS08420

15. Lysophospholipase L2 (2-acylglycerophosphotidate, n-C16:1) (rxn08821_c0), EC 3.1.1.5
   H2O + 2-hexadec-9-enoyl-sn-glycerol 3-phosphate <-> 2 H+ + Glycerol-3-phosphate + hexadecenoate  (cytosol)
   Genes: BACSA_RS08420

16. Lysophospholipase L2 (2-acylglycerophosphotidate, n-C16:0) (rxn08820_c0), EC 3.1.1.5
   H2O + 2-hexadecanoyl-sn-glycerol 3-phosphate <-> 2 H+ + Glycerol-3-phosphate + Palmitate  (cytosol)
   Genes: BACSA_RS08420

17. CTP:sn-glycerol-3-phosphate cytidylyltransferase (rxn00621_c0), EC 2.7.7.39
   CTP + Glycerol-3-phosphate <-> PPi + CDPglycerol  (cytosol)
   Genes: BACSA_RS06045

18. Lysophospholipase L2 (2-acylglycerophosphotidate, n-C14:0) (rxn08818_c0), EC 3.1.1.5
   H2O + 2-tetradecanoyl-sn-glycerol 3-phosphate <-> 2 H+ + Glycerol-3-phosphate + Myristic acid  (cytosol)
   Genes: BACSA_RS08420

19. Lysophospholipase L1 (2-acylglycerophosphotidate, n-C16:1) (periplasm) (rxn08800_c0), EC 3.1.1.5
   H2O + 1-hexadec-9-enoyl-sn-glycerol 3-phosphate <-> 2 H+ + Glycerol-3-phosphate + hexadecenoate  (cytosol)
   Genes: BACSA_RS08420

20. Lysophospholipase L1 (2-acylglycerophosphotidate, n-C14:0) (periplasm) (rxn08797_c0), EC 3.1.1.5
   H2O + 1-tetradecanoyl-sn-glycerol 3-phosphate <-> H+ + Glycerol-3-phosphate + Myristic acid  (cytosol)
   Genes: BACSA_RS08420

21. Lysophospholipase L2 (2-acylglycerophosphoethanolamine, n-C14:0) (rxn08839_c0), EC 3.1.1.5
   H2O + 2-Acyl-sn-glycero-3-phosphoethanolamine tetradecanoyl <-> H+ + Glycerophosphoethanolamine + Myristic acid  (cytosol)
   Genes: BACSA_RS08420

22. Lysophospholipase L2 (2-acylglycerophosphoethanolamine, n-C18:1) (rxn08844_c0), EC 3.1.1.5
   H2O + 2-Acyl-sn-glycero-3-phosphoethanolamine octadec-11-enoyl <-> H+ + Glycerophosphoethanolamine + octadecenoate  (cytosol)
   Genes: BACSA_RS08420

23. Lysophospholipase L2 (2-acylglycerophosphoethanolamine, n-C18:0) (rxn08843_c0), EC 3.1.1.5
   H2O + 2-Acyl-sn-glycero-3-phosphoethanolamine (n-C18:0) <-> H+ + Glycerophosphoethanolamine + ocdca  (cytosol)
   Genes: BACSA_RS08420

24. Lysophospholipase L1 (2-acylglycerophosphoethanolamine, n-C14:0) (periplasm) (rxn08804_c0), EC 3.1.1.5
   H2O + 1-Acyl-sn-glycero-3-phosphoethanolamine tetradecanoyl <-> H+ + Glycerophosphoethanolamine + Myristic acid  (cytosol)
   Genes: BACSA_RS08420

25. Lysophospholipase L1 (2-acylglycerophosphoethanolamine, n-C12:0) (periplasm) (rxn08803_c0), EC 3.1.1.5
   H2O + 1-Acyl-sn-glycero-3-phosphoethanolamine dodecanoyl <-> H+ + Glycerophosphoethanolamine + ddca  (cytosol)
   Genes: BACSA_RS08420

26. sn-Glycero-3-phosphoethanolamine glycerophosphohydrolase (rxn01073_c0), EC 3.1.4.2, 3.1.4.46
   H2O + Glycerophosphoethanolamine -> H+ + Glycerol-3-phosphate + Aminoethanol  (cytosol)
   Genes: BACSA_RS06055 and BACSA_RS06995

27. Lysophospholipase L1 (2-acylglycerophosphoethanolamine, n-C16:0) (periplasm) (rxn08806_c0), EC 3.1.1.5
   H2O + 1-Acyl-sn-glycero-3-phosphoethanolamine hexadecanoyl <-> H+ + Palmitate + Glycerophosphoethanolamine  (cytosol)
   Genes: BACSA_RS08420

28. Lysophospholipase L1 (2-acylglycerophosphoglycerol, n-C16:0) (periplasm) (rxn08813_c0), EC 3.1.1.5
   H2O + 1-Acyl-sn-glycero-3-phosphoglycerol hexadecanoyl <-> H+ + Palmitate + Glycerophosphoglycerol  (cytosol)
   Genes: BACSA_RS08420

29. Lysophospholipase L2 (2-acylglycerophosphoglycerol, n-C16:0) (rxn08848_c0), EC 3.1.1.5
   H2O + 2-Acyl-sn-glycero-3-phosphoglycerol hexadecanoyl <-> H+ + Palmitate + Glycerophosphoglycerol  (cytosol)
   Genes: BACSA_RS08420

30. Lysophospholipase L1 (2-acylglycerophosphoglycerol, n-C16:1) (periplasm) (rxn08814_c0), EC 3.1.1.5
   H2O + 1-Acyl-sn-glycero-3-phosphoglycerol hexadec-9-enoyl <-> H+ + Glycerophosphoglycerol + hexadecenoate  (cytosol)
   Genes: BACSA_RS08420

31. Lysophospholipase L2 (2-acylglycerophosphoglycerol, n-C12:0) (rxn08845_c0), EC 3.1.1.5
   H2O + 2-Acyl-sn-glycero-3-phosphoglycerol dodecanoyl <-> H+ + ddca + Glycerophosphoglycerol  (cytosol)
   Genes: BACSA_RS08420

32. Lysophospholipase L1 (2-acylglycerophosphoglycerol, n-C12:0) (periplasm) (rxn08810_c0), EC 3.1.1.5
   H2O + 1-Acyl-sn-glycero-3-phosphoglycerol dodecanoyl <-> H+ + ddca + Glycerophosphoglycerol  (cytosol)
   Genes: BACSA_RS08420

33. Lysophospholipase L1 (2-acylglycerophosphoglycerol, n-C18:0) (periplasm) (rxn08815_c0), EC 3.1.1.5
   H2O + 1-Acyl-sn-glycero-3-phosphoglycerol octadecanoyl <-> H+ + ocdca + Glycerophosphoglycerol  (cytosol)
   Genes: BACSA_RS08420

34. Lysophospholipase L2 (2-acylglycerophosphoglycerol, n-C18:0) (rxn08850_c0), EC 3.1.1.5
   H2O + 2-Acyl-sn-glycero-3-phosphoglycerol octadecanoyl <-> H+ + ocdca + Glycerophosphoglycerol  (cytosol)
   Genes: BACSA_RS08420

35. Phospholipase A2 (phosphatidylglycerol, n-C18:0) (periplasm) (rxn09163_c0), EC 3.1.1.4
   H+ + ocdca + 1-Acyl-sn-glycero-3-phosphoglycerol octadecanoyl -> H2O + Phosphatidylglycerol dioctadecanoyl  (cytosol)

36. Lysophospholipase L1 (2-acylglycerophosphoglycerol, n-C14:1) (periplasm) (rxn08812_c0), EC 3.1.1.5
   H2O + 1-Acyl-sn-glycero-3-phosphoglycerol tetradec-7-enoyl <-> H+ + Glycerophosphoglycerol + tetradecenoate  (cytosol)
   Genes: BACSA_RS08420

37. Lysophospholipase L2 (2-acylglycerophosphoglycerol, n-C14:0) (rxn08846_c0), EC 3.1.1.5
   H2O + 2-Acyl-sn-glycero-3-phosphoglycerol tetradecanoyl <-> H+ + Glycerophosphoglycerol + Myristic acid  (cytosol)
   Genes: BACSA_RS08420

38. Lysophospholipase L2 (2-acylglycerophosphoglycerol, n-C18:1) (rxn08851_c0), EC 3.1.1.5
   H2O + 2-Acyl-sn-glycero-3-phosphoglycerol octadec-11-enoyl <-> H+ + Glycerophosphoglycerol + octadecenoate  (cytosol)
   Genes: BACSA_RS08420

39. Lysophospholipase L1 (2-acylglycerophosphoglycerol, n-C14:0) (periplasm) (rxn08811_c0), EC 3.1.1.5
   H2O + 1-Acyl-sn-glycero-3-phosphoglycerol tetradecanoyl <-> H+ + Glycerophosphoglycerol + Myristic acid  (cytosol)
   Genes: BACSA_RS08420

40. Lysophospholipase L1 (2-acylglycerophosphoglycerol, n-C18:1) (periplasm) (rxn08816_c0), EC 3.1.1.5
   H2O + 1-Acyl-sn-glycero-3-phosphoglycerol octadec-11-enoyl <-> H+ + Glycerophosphoglycerol + octadecenoate  (cytosol)
   Genes: BACSA_RS08420

41. Lysophospholipase L2 (2-acylglycerophosphoglycerol, n-C16:1) (rxn08849_c0), EC 3.1.1.5
   H2O + 2-Acyl-sn-glycero-3-phosphoglycerol hexadec-9-enoyl <-> H+ + Glycerophosphoglycerol + hexadecenoate  (cytosol)
   Genes: BACSA_RS08420

42. Lysophospholipase L2 (2-acylglycerophosphoethanolamine, n-C16:1) (rxn08842_c0), EC 3.1.1.5
   H2O + 2-Acyl-sn-glycero-3-phosphoethanolamine hexadec-9-enoyl <-> H+ + Glycerophosphoethanolamine + hexadecenoate  (cytosol)
   Genes: BACSA_RS08420

43. Lysophospholipase L1 (2-acylglycerophosphoethanolamine, n-C14:1) (periplasm) (rxn08805_c0), EC 3.1.1.5
   H2O + 1-Acyl-sn-glycero-3-phosphoethanolamine tetradec-7-enoyl <-> H+ + Glycerophosphoethanolamine + tetradecenoate  (cytosol)
   Genes: BACSA_RS08420

44. 1-tetradecanoyl-sn-glycerol 3-phosphate O-acyltransferase (n-C14:0) (rxn08084_c0), EC 2.3.1.51
   H+ + Myristoyl-ACP + 1-tetradecanoyl-sn-glycerol 3-phosphate -> ACP + 1,2-ditetradecanoyl-sn-glycerol 3-phosphate  (cytosol)
   Genes: BACSA_RS01000

45. CDP-diacylglycerol synthetase (n-C14:0) (rxn08307_c0), EC 2.7.7.41
   CTP + 1,2-ditetradecanoyl-sn-glycerol 3-phosphate <-> PPi + H+ + CDP-1,2-ditetradecanoylglycerol  (cytosol)
   Genes: BACSA_RS07435

46. Phosphatidylserine syntase (n-C14:0) (rxn09206_c0), EC 2.7.8.8
   L-Serine + CDP-1,2-ditetradecanoylglycerol -> CMP + 2 H+ + phosphatidylserine ditetradecanoyl  (cytosol)
   Genes: BACSA_RS16920

47. Phosphatidylserine decarboxylase (n-C14:0) (rxn09198_c0), EC 4.1.1.65
   2 H+ + phosphatidylserine ditetradecanoyl <-> CO2 + phosphatidylethanolamine ditetradecanoyl  (cytosol)
   Genes: BACSA_RS16925

48. diacylglycerol kinase (n-C14:0) (rxn08295_c0), EC 2.7.1.107
   ATP + 1,2-Diacyl-sn-glycerol ditetradecanoyl <-> ADP + 1,2-ditetradecanoyl-sn-glycerol 3-phosphate  (cytosol)
   Genes: BACSA_RS13565

49. diacylglycerol kinase (n-C14:1) (rxn08296_c0), EC 2.7.1.107
   ATP + 1,2-Diacyl-sn-glycerol ditetradec-7-enoyl <-> ADP + 1,2-ditetradec-7-enoyl-sn-glycerol 3-phosphate  (cytosol)
   Genes: BACSA_RS13565

50. CDP-diacylglycerol synthetase (n-C14:1) (rxn08308_c0), EC 2.7.7.41
   CTP + 1,2-ditetradec-7-enoyl-sn-glycerol 3-phosphate <-> PPi + H+ + CDP-1,2-ditetradec-7-enoylglycerol  (cytosol)
   Genes: BACSA_RS07435

51. Phosphatidylserine syntase (n-C14:1) (rxn09207_c0), EC 2.7.8.8
   L-Serine + CDP-1,2-ditetradec-7-enoylglycerol -> CMP + 2 H+ + phosphatidylserine ditetradec-7-enoyl  (cytosol)
   Genes: BACSA_RS16920

52. Phosphatidylserine decarboxylase (n-C14:1) (rxn09199_c0), EC 4.1.1.65
   2 H+ + phosphatidylserine ditetradec-7-enoyl <-> CO2 + phosphatidylethanolamine ditetradec-7-enoyl  (cytosol)
   Genes: BACSA_RS16925

53. 1-tetradecanoyl-sn-glycerol 3-phosphate O-acyltransferase (n-C12:0) (rxn08083_c0), EC 2.3.1.51
   H+ + Dodecanoyl-ACP + 1-dodecanoyl-sn-glycerol 3-phosphate -> ACP + 1,2-didodecanoyl-sn-glycerol 3-phosphate  (cytosol)
   Genes: BACSA_RS01000

54. CDP-diacylglycerol synthetase (n-C12:0) (rxn08306_c0), EC 2.7.7.41
   CTP + 1,2-didodecanoyl-sn-glycerol 3-phosphate <-> PPi + H+ + CDP-1,2-didodecanoylglycerol  (cytosol)
   Genes: BACSA_RS07435

55. Phosphatidylserine syntase (n-C12:0) (rxn09205_c0), EC 2.7.8.8
   L-Serine + CDP-1,2-didodecanoylglycerol -> CMP + 2 H+ + phosphatidylserine didodecanoyl  (cytosol)
   Genes: BACSA_RS16920

56. Phosphatidylserine decarboxylase (n-C12:0) (rxn09197_c0), EC 4.1.1.65
   2 H+ + phosphatidylserine didodecanoyl <-> CO2 + phosphatidylethanolamine didodecanoyl  (cytosol)
   Genes: BACSA_RS16925

57. diacylglycerol kinase (n-C12:0) (rxn08294_c0), EC 2.7.1.107
   ATP + 1,2-Diacyl-sn-glycerol didodecanoyl <-> ADP + 1,2-didodecanoyl-sn-glycerol 3-phosphate  (cytosol)
   Genes: BACSA_RS13565

58. sn-Glycero-3-phosphocholine glycerophosphohydrolase (rxn00758_c0), EC 3.1.4.2, 3.1.4.46
   H2O + Glycerophosphocholine -> H+ + Glycerol-3-phosphate + Choline  (cytosol)
   Genes: BACSA_RS06055 and BACSA_RS06995

59. diacylglycerol kinase (n-C18:1) (rxn08300_c0), EC 2.7.1.107
   ATP + 1,2-Diacyl-sn-glycerol dioctadec-11-enoyl <-> ADP + 1,2-dioctadec-11-enoyl-sn-glycerol 3-phosphate  (cytosol)
   Genes: BACSA_RS13565

60. CDP-diacylglycerol synthetase (n-C18:1) (rxn08312_c0), EC 2.7.7.41
   CTP + 1,2-dioctadec-11-enoyl-sn-glycerol 3-phosphate <-> PPi + H+ + CDP-1,2-dioctadec-11-enoylglycerol  (cytosol)
   Genes: BACSA_RS07435

61. Phosphatidylserine syntase (n-C18:1) (rxn09211_c0), EC 2.7.8.8
   L-Serine + CDP-1,2-dioctadec-11-enoylglycerol -> CMP + 2 H+ + phosphatidylserine dioctadec-11-enoyl  (cytosol)
   Genes: BACSA_RS16920

62. Phosphatidylserine decarboxylase (n-C18:1) (rxn09203_c0), EC 4.1.1.65
   2 H+ + phosphatidylserine dioctadec-11-enoyl <-> CO2 + phosphatidylethanolamine dioctadec-11-enoyl  (cytosol)
   Genes: BACSA_RS16925

63. diacylglycerol kinase (n-C16:0) (rxn08297_c0), EC 2.7.1.107
   ATP + 1,2-Diacyl-sn-glycerol dihexadecanoyl <-> ADP + 1,2-dihexadecanoyl-sn-glycerol 3-phosphate  (cytosol)
   Genes: BACSA_RS13565

64. CDP-diacylglycerol synthetase (n-C16:0) (rxn08309_c0), EC 2.7.7.41
   CTP + 1,2-dihexadecanoyl-sn-glycerol 3-phosphate <-> PPi + H+ + CDP-1,2-dihexadecanoylglycerol  (cytosol)
   Genes: BACSA_RS07435

65. Phosphatidylserine syntase (n-C16:0) (rxn09208_c0), EC 2.7.8.8
   L-Serine + CDP-1,2-dihexadecanoylglycerol -> CMP + 2 H+ + phosphatidylserine dihexadecanoyl  (cytosol)
   Genes: BACSA_RS16920

66. Phosphatidylserine decarboxylase (n-C16:0) (rxn09200_c0), EC 4.1.1.65
   2 H+ + phosphatidylserine dihexadecanoyl <-> CO2 + phosphatidylethanolamine dihexadecanoyl  (cytosol)
   Genes: BACSA_RS16925

67. 1-hexadecanoyl-sn-glycerol 3-phosphate O-acyltransferase (n-C16:0) (rxn08086_c0), EC 2.3.1.51
   H+ + Palmitoyl-ACP + 1-hexadecanoyl-sn-glycerol 3-phosphate -> ACP + 1,2-dihexadecanoyl-sn-glycerol 3-phosphate  (cytosol)
   Genes: BACSA_RS01000

68. Lysophospholipase L1 (2-acylglycerophosphotidate, n-C14:1) (periplasm) (rxn08798_c0), EC 3.1.1.5
   H2O + 1-tetradec-7-enoyl-sn-glycerol 3-phosphate -> 2 H+ + Glycerol-3-phosphate + tetradecenoate  (cytosol)
   Genes: BACSA_RS08420

69. 1-tetradec-7-enoyl-sn-glycerol 3-phosphate O-acyltransferase (n-C14:1) (rxn08085_c0), EC 2.3.1.51
   H+ + Tetradecenoyl-ACP + 1-tetradec-7-enoyl-sn-glycerol 3-phosphate -> ACP + 1,2-ditetradec-7-enoyl-sn-glycerol 3-phosphate  (cytosol)
   Genes: BACSA_RS01000

70. Lysophospholipase L2 (2-acylglycerophosphoglycerol, n-C14:1) (rxn08847_c0), EC 3.1.1.5
   H2O + 2-Acyl-sn-glycero-3-phosphoglycerol tetradec-7-enoyl -> H+ + Glycerophosphoglycerol + tetradecenoate  (cytosol)
   Genes: BACSA_RS08420

71. diacylglycerol kinase (n-C18:0) (rxn08299_c0), EC 2.7.1.107
   ATP + 1,2-Diacyl-sn-glycerol dioctadecanoyl <-> ADP + 1,2-dioctadecanoyl-sn-glycerol 3-phosphate  (cytosol)
   Genes: BACSA_RS13565

72. CDP-diacylglycerol synthetase (n-C18:0) (rxn08311_c0), EC 2.7.7.41
   CTP + 1,2-dioctadecanoyl-sn-glycerol 3-phosphate <-> PPi + H+ + CDP-1,2-dioctadecanoylglycerol  (cytosol)
   Genes: BACSA_RS07435

73. Phosphatidylserine syntase (n-C18:0) (rxn09210_c0), EC 2.7.8.8
   L-Serine + CDP-1,2-dioctadecanoylglycerol -> CMP + 2 H+ + phosphatidylserine dioctadecanoyl  (cytosol)
   Genes: BACSA_RS16920

74. Phosphatidylserine decarboxylase (n-C18:0) (rxn09202_c0), EC 4.1.1.65
   2 H+ + phosphatidylserine dioctadecanoyl <-> CO2 + phosphatidylethanolamine dioctadecanoyl  (cytosol)
   Genes: BACSA_RS16925

75. 1-octadec-7-enoyl-sn-glycerol 3-phosphate O-acyltransferase (n-C18:1) (rxn08089_c0), EC 2.3.1.51
   H+ + Octadecenoyl-ACP + 1-octadec-11-enoyl-sn-glycerol 3-phosphate -> ACP + 1,2-dioctadec-11-enoyl-sn-glycerol 3-phosphate  (cytosol)
   Genes: BACSA_RS01000

76. Lysophospholipase L2 (2-acylglycerophosphoethanolamine, n-C14:1) (rxn08840_c0), EC 3.1.1.5
   H2O + 2-Acyl-sn-glycero-3-phosphoethanolamine tetradec-7-enoyl -> H+ + Glycerophosphoethanolamine + tetradecenoate  (cytosol)
   Genes: BACSA_RS08420

77. 1-octadecanoyl-sn-glycerol 3-phosphate O-acyltransferase (n-C18:0) (rxn08088_c0), EC 2.3.1.51
   2 H+ + Octadecanoyl-ACP + 1-octadecanoyl-sn-glycerol 3-phosphate -> ACP + 1,2-dioctadecanoyl-sn-glycerol 3-phosphate  (cytosol)
   Genes: BACSA_RS01000

78. 1-hexadec-7-enoyl-sn-glycerol 3-phosphate O-acyltransferase (n-C16:1) (rxn08087_c0), EC 2.3.1.51
   H+ + Hexadecenoyl-ACP + 1-hexadec-9-enoyl-sn-glycerol 3-phosphate -> ACP + 1,2-dihexadec-9-enoyl-sn-glycerol 3-phosphate  (cytosol)
   Genes: BACSA_RS01000

79. CDP-diacylglycerol synthetase (n-C16:1) (rxn08310_c0), EC 2.7.7.41
   CTP + 1,2-dihexadec-9-enoyl-sn-glycerol 3-phosphate <-> PPi + H+ + CDP-1,2-dihexadec-9-enoylglycerol  (cytosol)
   Genes: BACSA_RS07435

80. Phosphatidylserine syntase (n-C16:1) (rxn09209_c0), EC 2.7.8.8
   L-Serine + CDP-1,2-dihexadec-9-enoylglycerol -> CMP + 2 H+ + phosphatidylserine dihexadec-9-enoyl  (cytosol)
   Genes: BACSA_RS16920

81. Phosphatidylserine decarboxylase (n-C16:1) (rxn09201_c0), EC 4.1.1.65
   2 H+ + phosphatidylserine dihexadec-9-enoyl <-> CO2 + phosphatidylethanolamine dihexadec-9enoyl  (cytosol)
   Genes: BACSA_RS16925

82. diacylglycerol kinase (n-C16:1) (rxn08298_c0), EC 2.7.1.107
   ATP + 1,2-Diacyl-sn-glycerol dihexadec-9-enoyl <-> ADP + 1,2-dihexadec-9-enoyl-sn-glycerol 3-phosphate  (cytosol)
   Genes: BACSA_RS13565

83. Lysophospholipase L1 (2-acylglycerophosphoethanolamine, n-C18:0) (periplasm) (rxn08808_c0), EC 3.1.1.5
   H2O + H+ + L-2-Lysophosphatidylethanolamine -> Glycerophosphoethanolamine + ocdca  (cytosol)
   Genes: BACSA_RS08420

84. Lysophospholipase L2 (2-acylglycerophosphotidate, n-C14:1) (rxn08819_c0), EC 3.1.1.5
   H2O + 2-tetradec-7-enoyl-sn-glycerol 3-phosphate -> 2 H+ + Glycerol-3-phosphate + tetradecenoate  (cytosol)
   Genes: BACSA_RS08420